L-arginine degradation IV (arginine decarboxylase/agmatine deiminase pathway) in an organism that the file does not name
Subsystem of halo_metacyc_kegg (Halo-GEM), a genome-scale metabolic model of an organism that the file does not name. It holds 3 reactions and 4 genes.

- L-arginine + H+ ⇌ agmatine + CO2 in the system. arginine decarboxylase;arginine decarboxylase, degradative;pyruvoyl-dependent arginine decarboxylase;arginine decarboxylase, biosynthetic (EC 4.1.1.19), encoded by TD01GL003171.
- agmatine + H2O → ammonium + N-carbamoylputrescine in the system. agmatine deaminase;agmatine iminohydrolase;agmatine deiminase (EC 3.5.3.12), encoded by TD01GL002288 or TD01GL003384.
- N-carbamoylputrescine + 2 H+ + H2O → ammonium + CO2 + putrescine in the system. N-carbamoylputrescine amidohydrolase;N-carbamolyputrescine amidohydrolase (EC 3.5.1.53), encoded by TD01GL002289.